A KEGG organism pathway
Organism: Candidatus Endomicrobiellum trichonymphae Rs-D17 (Prokaryotes > Bacteria > Elusimicrobiota > Endomicrobiellum)
Derived from the reference map by orthology, which does not show that the pathway is active here.
Only part of this genome's gene assignments is listed here.

Genes:
  ligA (RSTT_438): DNA ligase [K01972; EC 6.5.1.2]
  dnaE (RSTT_024): DNA polymerase III subunit alpha [K02337; EC 2.7.7.7]
  dnaN (RSTT_002): DNA polymerase III subunit beta [K02338; EC 2.7.7.7]
  holA (RSTT_342): DNA polymerase III subunit delta [K02340; EC 2.7.7.7]
  holB (RSTT_321): DNA polymerase III subunit delta' [K02341; EC 2.7.7.7]
  dnaQ (RSTT_673): DNA polymerase III subunit epsilon [K02342; EC 2.7.7.7]
  dnaX (RSTT_250): DNA polymerase III subunit gamma/tau [K02343; EC 2.7.7.7]
  ssb (RSTT_334): single-strand DNA-binding protein [K03111]
  mutS (RSTT_378): DNA mismatch repair protein MutS [K03555]
  mutL (RSTT_383): DNA mismatch repair protein MutL [K03572]
  xseA (RSTT_296): exodeoxyribonuclease VII large subunit [K03601; EC 3.1.11.6]
  xseB (RSTT_297): exodeoxyribonuclease VII small subunit [K03602; EC 3.1.11.6]
  RSTT_385: DNA helicase II [K03657; EC 5.6.2.4]
  pcrA (RSTT_686): ATP-dependent DNA helicase PcrA [K03657; EC 5.6.2.4]
  RSTT_625: restriction endonuclease subunit M [K06223; EC 2.1.1.72]

The pathway described above: Mismatch repair - Candidatus Endomicrobiellum trichonymphae Rs-D17
KEGG pathway eti03430
Class: Genetic Information Processing > Replication and repair
